AGORA2 Escherichia coli EC4448: Nucleotide salvage pathway
Organism: Escherichia coli EC4448
4 reactions and 6 genes.

1. Adenine Phosphoribosyltransferase (ADPT), EC 2.4.2.7, 2.4.2.8
   Adenine + 5-Phospho-alpha-D-ribose 1-diphosphate => AMP + Diphosphate  (cytosol)
   Genes: ECEC4448_RS03500 or WP_001301904.1

2. Guanine Phosphoribosyltransferase (GUAPRT), EC 2.4.2.22, 2.4.2.7, 2.4.2.8
   Guanine + 5-Phospho-alpha-D-ribose 1-diphosphate => GMP + Diphosphate  (cytosol)
   Genes: ECEC4448_RS01380 or ECEC4448_RS02135

3. Hypoxanthine Phosphoribosyltransferase (Hypoxanthine) (HXPRT), EC 2.4.2.8
   Hypoxanthine + 5-Phospho-alpha-D-ribose 1-diphosphate => IMP + Diphosphate  (cytosol)
   Genes: ECEC4448_RS01380

4. uracil phosphoribosyltransferase (UPPRT), EC 2.4.2.9
   5-Phospho-alpha-D-ribose 1-diphosphate + uracil => Diphosphate + UMP  (cytosol)
   Genes: unknown gene and (WP_001295473.1 or ECEC4448_RS18360)

Genes: ECEC4448_RS03500, WP_001301904.1, ECEC4448_RS01380, ECEC4448_RS02135, WP_001295473.1, ECEC4448_RS18360